. (ModelSEED/MicrobiomeNotebooks): Carbon fixation in photosynthetic organisms
Organism: Clostridiales bacterium
4 reactions and 5 genes.
The model file names no subsystems; reactions are grouped by the subsystem or pathway that their identifiers have in BiGG, VMH, KEGG or MetaCyc, so a group may be only a fragment of its pathway.

reaction | equation | compartment | EC | gene rule | PMID
rxn01334_c0: Sedoheptulose 1,7-bisphosphate D-glyceraldehyde-3-phosphate-lyase | Sedoheptulose 1,7-bisphosphate <=> Glycerone-phosphate + D-Erythrose4-phosphate | cytosol | 4.1.2.-, 4.1.2.13 | OLODHC_02345 | -
rxn00548_c0: D-fructose-6-phosphate D-erythrose-4-phosphate-lyase (adding phosphate; acetyl-phosphate-forming) | Phosphate + D-fructose-6-phosphate <=> H2O + Acetylphosphate + D-Erythrose4-phosphate | cytosol | 4.1.2.22 | OLODHC_14940 | -
rxn00785_c0: D-Fructose 6-phosphate:D-glyceraldehyde-3-phosphate glycolaldehyde transferase | D-fructose-6-phosphate + Glyceraldehyde3-phosphate <=> D-Xylulose5-phosphate + D-Erythrose4-phosphate | cytosol | 2.2.1.1 | OLODHC_14635 or OLODHC_14630 or OLODHC_14635 | -
rxn00018_c0: 3-phospho-D-glycerate carboxy-lyase (dimerizing; D-ribulose-1,5-bisphosphate-forming) | H2O + CO2 + D-Ribulose 1,5-bisphosphate <=> 2 H+ + 2 3-Phosphoglycerate | cytosol | 4.1.1.39 | OLODHC_00990 | -